Cardiolipin Biosynthesis CL(i-12:0/18:2(9Z,11Z)/i-21:0/a-15:0) (SMP0049394, PW050302)

Organism: Homo sapiens
Category: Disease

Summary
Cardiolipin (CL) is an important component of the inner mitochondrial membrane where it constitutes about 20% of the total lipid composition. It is essential for the optimal function of numerous enzymes that are involved in mitochondrial energy metabolism. (Wikipedia) Cardiolipin biosynthesis occurs mainly in the mitochondria, but there also exists an alternative synthesis route for CDP-diacylglycerol that takes place in the endoplasmic reticulum. This second route may supplement this pathway. All membrane-localized enzymes are coloured dark green in the image. First, dihydroxyacetone phosphate (or glycerone phosphate) from glycolysis is used by the cytosolic enzyme glycerol-3-phosphate dehydrogenase [NAD(+)] to synthesize sn-glycerol 3-phosphate. Second, the mitochondrial outer membrane enzyme glycerol-3-phosphate acyltransferase esterifies an acyl-group to the sn-1 position of sn-glycerol 3-phosphate to form 1-acyl-sn-glycerol 3-phosphate (lysophosphatidic acid or LPA). Third, the enzyme 1-acyl-sn-glycerol-3-phosphate acyltransferase converts LPA into phosphatidic acid (PA or 1,2-diacyl-sn-glycerol 3-phosphate) by esterifying an acyl-group to the sn-2 position of the glycerol backbone. PA is then transferred to the inner mitochondrial membrane to continue cardiolipin synthesis. Fourth, magnesium-dependent phosphatidate cytidylyltransferase catalyzes the conversion of PA into CDP-diacylglycerol. Fifth, CDP-diacylglycerol--glycerol-3-phosphate 3-phosphatidyltransferase synthesizes phosphatidylglycerophosphate (PGP). Sixth, phosphatidylglycerophosphatase and protein-tyrosine phosphatase dephosphorylates PGP to form phosphatidylglycerol (PG). Last, cardiolipin synthase catalyzes the synthesis of cardiolipin by transferring a phosphatidyl group from a second CDP-diacylglycerol to PG. It requires a divalent metal cation cofactor. Newly synthesized cardiolipins undergo remodeling, a process carried out by the enzyme tafazzin. A mutated tafazzin gene disrupts this post-synthetic remodeling and causes Barth syndrome (BTHS), an X-linked human disease (PMID: 16973164). BTHS patients seem to lack acyl specificity and consequently, many potential cardiolipin species can exist (PMID: 16226238).

Steps
1. NADH + Dihydroxyacetone phosphate + Hydrogen Ion => NAD + Glycerol 3-phosphate; catalysed by Glycerol-3-phosphate dehydrogenase [NAD(+)], cytoplasmic (GPD1)
2. Isododecanoyl-CoA + Glycerol 3-phosphate => Coenzyme A + LPA(i-12:0/0:0); catalysed by Glycerol-3-phosphate acyltransferase 1, mitochondrial (GPAM)
3. LPA(i-12:0/0:0) + (9Z,11Z)-Octadecadienoyl-CoA => Coenzyme A + PA(i-12:0/18:2(9Z,11Z)); catalysed by 1-acyl-sn-glycerol-3-phosphate acyltransferase epsilon (AGPAT5)
4. Cytidine triphosphate + PA(i-12:0/18:2(9Z,11Z)) => CDP-DG(i-12:0/18:2(9Z,11Z)) + Pyrophosphate; catalysed by Phosphatidate cytidylyltransferase 2 (CDS2); EC 2.7.7.41
5. CDP-DG(i-12:0/18:2(9Z,11Z)) + Glycerol 3-phosphate => Cytidine monophosphate + PGP(i-12:0/18:2(9Z,11Z)); catalysed by CDP-diacylglycerol--glycerol-3-phosphate 3-phosphatidyltransferase, mitochondrial (PGS1); EC 2.7.8.5
6. PGP(i-12:0/18:2(9Z,11Z)) + Water => PG(i-12:0/18:2(9Z,11Z)) + Phosphate; catalysed by Phosphatidylglycerophosphatase and protein-tyrosine phosphatase 1 (PTPMT1)
7. PG(i-12:0/18:2(9Z,11Z)) + CDP-DG(i-21:0/a-15:0) => Cytidine monophosphate + CL(i-12:0/18:2(9Z,11Z)/i-21:0/a-15:0); catalysed by Cardiolipin synthase (CRLS1)

Linked pathways
Glycolysis via Dihydroxyacetone phosphate

Proteins
Phosphatidate cytidylyltransferase 2 (CDS2, O95674); Cardiolipin synthase (CRLS1, Q9UJA2); CDP-diacylglycerol--glycerol-3-phosphate 3-phosphatidyltransferase, mitochondrial (PGS1, Q32NB8); Glycerol-3-phosphate acyltransferase 1, mitochondrial (GPAM, Q9HCL2); Glycerol-3-phosphate dehydrogenase [NAD(+)], cytoplasmic (GPD1, P21695); Phosphatidylglycerophosphatase and protein-tyrosine phosphatase 1 (PTPMT1, Q8WUK0); 1-acyl-sn-glycerol-3-phosphate acyltransferase epsilon (AGPAT5, Q9NUQ2)

Metabolites
(9Z,11Z)-Octadecadienoyl-CoA; CDP-DG(i-12:0/18:2(9Z,11Z)); CDP-DG(i-21:0/a-15:0); CL(i-12:0/18:2(9Z,11Z)/i-21:0/a-15:0); Coenzyme A; Cytidine monophosphate; Cytidine triphosphate; Dihydroxyacetone phosphate; Glycerol 3-phosphate; Hydrogen Ion; Isododecanoyl-CoA; LPA(i-12:0/0:0); NAD; NADH; PA(i-12:0/18:2(9Z,11Z)); PG(i-12:0/18:2(9Z,11Z)); PGP(i-12:0/18:2(9Z,11Z)); Phosphate; Pyrophosphate; Water

References
PMID 16678169, PMID 21173190, PMID 22409430, PMID 18238778, PMID 16460752, PMID 24549054, PMID 7772607, PMID 14702039, PMID 17974005